Nucleotide interconversion in Escherichia coli DEC10D
Subsystem of AGORA2 Escherichia coli DEC10D, a genome-scale metabolic model of Escherichia coli DEC10D, version 2.01. It holds 78 reactions and 75 genes.

- AMP + ATP <-> 2 ADP in the cytosol. Adenylate Kinase (EC 2.7.4.3), encoded by 868183.3.516_17.peg.
- AMP + triphosphate(5-) <-> ADP + Diphosphate in the cytosol. adenylate kinase (Inorganic triphosphate) (EC 2.7.4.3), encoded by BE96_RS02625 or WP_001220233.1.
- AMP + GTP <-> ADP + GDP in the cytosol. Adentylate Kinase (GTP) (EC 2.7.4.10, 2.7.4.4), encoded by 868183.3.516_17.peg.
- ATP -> 3,5-cyclic AMP(1-) + Diphosphate in the cytosol. Adenylate Cyclase (EC 4.6.1.1), encoded by (WP_000281681.1 or BE96_RS19995 or BE96_RS00800) or (WP_000281681.1 or BE96_RS19995 or BE96_RS00800).
- 3,5-cyclic AMP(1-) + H2O -> AMP + H+ in the cytosol. 3, 5-Cyclic-Nucleotide Phosphodiesterase (EC 3.1.4.17, 3.1.4.53), encoded by BE96_RS19865.
- Adenosine + ATP -> ADP + AMP + H+ in the cytosol. Adenosine Kinase (EC 2.7.1.20, 2.7.1.74), encoded by BE96_RS00020 or WP_001269520.1.
- ADPribose + H2O -> AMP + 2 H+ + alpha-D-Ribose 5-phosphate in the cytosol. ADPribose Diphosphatase (EC 3.6.1.13), encoded by WP_000917117.1 or BE96_RS19875.
- AMP + H2O -> Adenine + alpha-D-Ribose 5-phosphate in the cytosol. AMP nucleosidase (EC 3.2.2.4), encoded by WP_001060244.1 or BE96_RS13255.
- Adenine + H2O + H+ -> Hypoxanthine + Ammonium in the cytosol. adenine deaminase (EC 3.5.4.2), encoded by BE96_RS23260 or WP_001065695.1.
- H2O + Hypoxanthine + NAD+ -> H+ + NADH + Xanthine in the cytosol. hypoxanthine dehydrogenase (EC 1.17.1.4), encoded by BE96_RS01645 or BE96_RS18885 or BE96_RS18890 or BE96_RS18895.
- phosphate + xanthosine <-> alpha-D-Ribose 1-phosphate + Xanthine in the cytosol. Purine-Nucleoside Phosphorylase (Xanthosine) (EC 2.4.2.-, 2.4.2.1), encoded by BE96_RS27365 or BE96_RS16270 or (WP_000224879.1 or WP_000084573.1).
- Adenosine + phosphate <-> Adenine + alpha-D-Ribose 1-phosphate in the cytosol. Purine-Nucleoside Phosphorylase (Adenosine) (EC 2.4.2.1), encoded by BE96_RS27365 or BE96_RS16270 or (WP_000084573.1 or WP_000224879.1).
- H2O + Hypoxanthine + O2 -> Hydrogen peroxide + Xanthine in the cytosol. Hypoxanthine:Oxygen Oxidoreductase (EC 1.17.3.2), encoded by WP_001423111.1.
- P(1),P(4)-bis(5-adenosyl) tetraphosphate(4-) + H2O -> 2 ADP + 2 H+ in the cytosol. Ap4A hydrolase (EC 3.6.1.41), encoded by BE96_RS27740.
- H2O + adenosine 3,5-bismonophosphate(4-) -> AMP + phosphate in the cytosol. 3, 5-Bisphosphate Nucleotidase (EC 3.1.3.7, 3.1.3.97), encoded by BE96_RS26305 or WP_001241865.1.
- 3,5-Cyclic nucleotide + H2O <-> Nucleoside 5-phosphate in the cytosol. 3,5-Cyclic-nucleotide 5-nucleotidohydrolase, encoded by BE96_RS19865.
- ATP + Cytidine -> ADP + CMP + H+ in the cytosol. ATPcytidine 5-Phosphotransferase (EC 2.7.1.213, 2.7.1.48), encoded by BE96_RS13775 or WP_001295424.1 or (BE96_RS18340 or WP_000808376.1).
- Cytidine + GTP -> CMP + GDP + H+ in the cytosol. cytidine kinase (GTP) (EC 2.7.1.213, 2.7.1.48), encoded by BE96_RS13775 or WP_001295424.1 or (WP_000808376.1 or BE96_RS18340).
- ATP + CMP <-> ADP + CDP in the cytosol. Cytidylate Kinase (CMP) (EC 2.7.4.14, 2.7.4.25), encoded by BE96_RS05585 or WP_000125016.1.
- AMP + CTP <-> ADP + CDP in the cytosol. adenylate kinase (CTP), encoded by 868183.3.516_17.peg.
- ATP + CDP <-> ADP + CTP in the cytosol. Nucleoside-Diphosphate Kinase (ATP:CDP) (EC 2.7.4.6), encoded by BE96_RS16820 or WP_000963837.1.
- CTP + H2O + H+ -> Ammonium + UTP in the cytosol. dCTP deaminase (EC 3.5.4.13), encoded by WP_001234767.1 or BE96_RS13770.
- ATP + Ammonium + UTP -> ADP + CTP + 2 H+ + phosphate in the cytosol. CTP Synthase (NH3) (EC 6.3.4.2), encoded by BE96_RS18220 or (BE96_RS20620 or WP_000207685.1).
- CTP + Reduced thioredoxin -> dCTP + H2O + Oxidized thioredoxin in the cytosol. ribonucleoside-triphosphate reductase (CTP) (EC 1.17.4.2), encoded by BE96_RS26425 or WP_001423111.1.
- AMP + dCTP <-> ADP + dCDP in the cytosol. adenylate kinase (dCTP), encoded by 868183.3.516_17.peg.
- ATP + dCMP <-> ADP + dCDP in the cytosol. Cytidylate Kinase (dCMP) (EC 2.7.4.13, 2.7.4.14, 2.7.4.25), encoded by WP_000125016.1 or BE96_RS05585.
- ATP + dCDP <-> ADP + dCTP in the cytosol. Nucleoside-Diphosphate Kinase (ATP:dCDP) (EC 2.7.4.6), encoded by BE96_RS16820 or WP_000963837.1.
- dCTP + H2O + H+ -> dUTP + Ammonium in the cytosol. dCTP deaminase (EC 3.5.4.13), encoded by BE96_RS13770 or WP_001234767.1.
- AMP + dUTP <-> ADP + dUDP in the cytosol. adenylate kinase (dUTP), encoded by 868183.3.516_17.peg.
- ATP + dUDP <-> ADP + dUTP in the cytosol. Nucleoside-Diphosphate Kinase (ATP:dUDP) (EC 2.7.4.6), encoded by BE96_RS16820 or WP_000963837.1.
- ATP + dUMP <-> ADP + dUDP in the cytosol. ATP:dUMP Phosphotransferase (EC 3.2.1.18), encoded by BE96_RS23440 or WP_001295237.1 or BE96_RS25295.
- Cytidine + UTP -> CMP + H+ + UDP in the cytosol. UTPcytidine 5-phosphotransferase (EC 2.7.1.48), encoded by BE96_RS13775 or WP_001295424.1 or (BE96_RS18340 or WP_000808376.1).
- ATP + UDP <-> ADP + UTP in the cytosol. Nucleoside-Diphosphate Kinase (ATP:UDP) (EC 2.7.4.6), encoded by 868183.3.3365_16.peg.
- Reduced thioredoxin + UTP -> dUTP + H2O + Oxidized thioredoxin in the cytosol. ribonucleoside-triphosphate reductase (UTP) (EC 1.17.4.2), encoded by BE96_RS26425 or WP_001423111.1.
- AMP + UTP <-> ADP + UDP in the cytosol. Uridine triphosphate:AMP phosphotransferase (EC 2.7.4.10), encoded by 868183.3.516_17.peg.
- CDP + Reduced thioredoxin -> dCDP + H2O + Oxidized thioredoxin in the cytosol. Ribonucleoside-Diphosphate Reductase (CDP) (EC 1.17.4.1), encoded by BE96_RS15190 or ((BE96_RS29935 or BE96_RS29930) and BE96_RS17635 and BE96_RS17640) or BE96_RS15185.
- 2-deoxyadenosine + H2O + H+ -> Deoxyinosine + Ammonium in the cytosol. Deoxyadenosine Deaminase (EC 3.5.4.4), encoded by WP_000567490.1 or BE96_RS10860.
- ATP + dGMP <-> ADP + dGDP in the cytosol. Deoxyguanylate Kinase (dGMP:ATP) (EC 2.7.4.12, 2.7.4.13, 2.7.4.8), encoded by (WP_001295237.1 or BE96_RS23440 or BE96_RS25295) or (BE96_RS25295 or WP_001295237.1 or BE96_RS23440).
- AMP + dGTP <-> ADP + dGDP in the cytosol. adenylate kinase (dGTP), encoded by 868183.3.516_17.peg.
- ATP + dGDP <-> ADP + dGTP in the cytosol. Nucleoside-Diphosphate Kinase (ATP:dGDP) (EC 2.7.4.6), encoded by BE96_RS16820 or WP_000963837.1.
- ATP + Deoxyuridine -> ADP + dUMP + H+ in the cytosol. Deoxyuridine Kinase (ATP:Deoxyuridine) (EC 2.7.1.145, 2.7.1.21), encoded by (BE96_RS08420 or WP_000068079.1) or WP_001173673.1.
- dUMP + 5,10-Methylenetetrahydrofolate -> 7,8-Dihydrofolate + dTMP in the cytosol. Thymidylate Synthase (EC 2.1.1.45), encoded by 868183.3.3702_20.peg.
- ATP + dTMP -> ADP + dTDP in the cytosol. DTMP Kinase (EC 2.7.4.12, 2.7.4.13, 2.7.4.9), encoded by WP_001257000.1 or BE96_RS07430 or WP_001076259.1.
- AMP + dTTP <-> ADP + dTDP in the cytosol. adenylate kinase (dTTP), encoded by 868183.3.516_17.peg.
- ATP + dTDP <-> ADP + dTTP in the cytosol. Nucleoside-Diphosphate Kinase (ATP:dTDP) (EC 2.7.4.6), encoded by BE96_RS16820 or WP_000963837.1.
- Deoxyuridine + phosphate <-> 2-Deoxy-D-ribose 1-phosphate + uracil in the cytosol. Deoxyuridine Phosphorylase (EC 2.4.2.1, 2.4.2.2, 2.4.2.3, 2.4.2.4), encoded by BE96_RS27365 or (WP_000224879.1 or WP_000084573.1).
- Guanosine + H2O -> Guanine + D-ribose in the cytosol. Guanosine ribohydrolase (EC 3.2.2.1), encoded by BE96_RS14450 or BE96_RS27610.
- ATP + Guanosine -> ADP + GMP + H+ in the cytosol. guanosine kinase (EC 2.7.1.73), encoded by BE96_RS02640.
- ATP + GMP <-> ADP + GDP in the cytosol. Guanylate Kinase (GMP:ATP) (EC 2.7.4.8), encoded by (BE96_RS25295 or BE96_RS23440 or WP_001295237.1) or (BE96_RS25295 or BE96_RS23440 or WP_001295237.1).
- dATP + GMP <-> dADP + GDP in the cytosol. guanylate kinase (GMPdATP) (EC 2.7.4.8), encoded by BE96_RS23440 or WP_001295237.1 or BE96_RS25295.
- AMP + dATP <-> ADP + dADP in the cytosol. adenylate kinase (dATP), encoded by 868183.3.516_17.peg.
- ATP + dADP <-> ADP + dATP in the cytosol. Nucleoside-Diphosphate Kinase (ATP:dADP) (EC 2.7.4.6), encoded by BE96_RS16820 or WP_000963837.1.
- ATP + dAMP(2-) <-> ADP + dADP in the cytosol. ATP:AMP Phosphotransferase Ec:2.7.4.11, encoded by WP_001220233.1 or BE96_RS02625.
- GMP + 2 H+ + NADPH -> IMP + NADP+ + Ammonium in the cytosol. GMP Reductase (EC 1.7.1.7), encoded by 868183.3.4.peg.
- L-aspartate + GTP + IMP -> N6-(1,2-Dicarboxyethyl)-AMP + GDP + 2 H+ + phosphate in the cytosol. Adenylosuccinate Synthase (EC 6.3.4.4), encoded by 868183.3.5234.peg.
- H2O + IMP + NAD+ -> H+ + NADH + Xanthosine 5-phosphate in the cytosol. IMP Dehydrogenase (EC 1.1.1.205), encoded by 868183.3.3352_19.peg.
- ATP + L-glutamine + H2O + Xanthosine 5-phosphate -> AMP + L-glutamate + GMP + 2 H+ + Diphosphate in the cytosol. GMP Synthase (EC 6.3.5.2), encoded by 868183.3.3353_17.peg.
- Guanosine 3-diphosphate 5-triphosphate + H2O -> H+ + phosphate + Guanosine 3,5-bis(diphosphate) in the cytosol. guanosine-5-triphosphate,3-diphosphate diphosphatase (EC 3.6.1.40), encoded by WP_001299253.1 or BE96_RS00655.
- H2O + Guanosine 3,5-bis(diphosphate) -> GDP + Diphosphate in the cytosol. guanosine-3,5-bis(diphosphate) 3-diphosphatase (EC 3.1.7.2), encoded by BE96_RS18240 or BE96_RS23430.
- H2O + Inosine -> Hypoxanthine + D-ribose in the cytosol. Inosine hydrolase (EC 3.2.2.8), encoded by BE96_RS27610 or BE96_RS14450.
- ATP + GDP <-> ADP + GTP in the cytosol. Nucleoside-Diphosphate Kinase (ATP:GDP) (EC 2.7.4.6), encoded by BE96_RS16820 or WP_000963837.1.
- ATP + dIDP <-> ADP + dITP(4-) in the cytosol. Nucleoside-Diphosphate Kinase (ATP:DIDP) (EC 2.7.4.6), encoded by WP_000963837.1.
- ATP + Nucleoside phosphate <-> ADP + Nucleoside diphosphate in the cytosol. ATP:nucleoside-phosphate phosphotransferase, encoded by BE96_RS25295 or BE96_RS23440 or WP_001295237.1.
- 3,5-cyclic GMP(1-) + H2O -> GMP + H+ in the cytosol. 3, 5-Cyclic-Nucleotide Phosphodiesterase (EC 3.1.4.17, 3.1.4.35), encoded by BE96_RS19865.
- ADP + Reduced thioredoxin -> dADP + H2O + Oxidized thioredoxin in the cytosol. Ribonucleoside-Diphosphate Reductase (ADP) (EC 1.17.4.1), encoded by BE96_RS15190 or (BE96_RS17640 and (BE96_RS29935 or BE96_RS29930) and BE96_RS17635) or BE96_RS15185.
- GDP + Reduced thioredoxin -> dGDP + H2O + Oxidized thioredoxin in the cytosol. Ribonucleoside-Diphosphate Reductase (GDP) (EC 1.17.4.1), encoded by BE96_RS15190 or ((BE96_RS29935 or BE96_RS29930) and BE96_RS17635 and BE96_RS17640) or BE96_RS15185.
- Reduced thioredoxin + UDP -> dUDP + H2O + Oxidized thioredoxin in the cytosol. Ribonucleoside-Diphosphate Reductase (UDP) (EC 1.17.4.1), encoded by BE96_RS15190 or (BE96_RS17635 and (BE96_RS29935 or BE96_RS29930) and BE96_RS17640) or BE96_RS15185.
- ATP + Reduced thioredoxin -> dATP + H2O + Oxidized thioredoxin in the cytosol. ribonucleoside-triphosphate reductase (ATP) (EC 1.17.4.2), encoded by BE96_RS26425 or WP_001423111.1.
- GTP + Reduced thioredoxin -> dGTP + H2O + Oxidized thioredoxin in the cytosol. ribonucleoside-triphosphate reductase (GTP) (EC 1.17.4.2), encoded by BE96_RS26425 or WP_001423111.1.
- ATP + H+ + sulfate -> 5-adenylyl sulfate(2-) + Diphosphate in the cytosol. Sulfate Adenylyltransferase (EC 2.7.7.4), encoded by 868183.3.3611_9.peg or 868183.3.3612_10.peg.
- 5-adenylyl sulfate(2-) + ATP -> ADP + H+ + Phosphoadenosine phosphosulfate in the cytosol. Adenylyl-Sulfate Kinase (EC 2.7.1.25), encoded by 868183.3.3610.peg.
- H2O + Phosphoadenosine phosphosulfate -> 5-adenylyl sulfate(2-) + phosphate in the cytosol. 3, 5-Bisphosphate Nucleotidase (Paps) (EC 3.1.3.7), encoded by WP_001241865.1.
- ATP + Thymidine -> ADP + dTMP + H+ in the cytosol. Thymidine Kinase (ATP:Thymidine) (EC 2.7.1.145, 2.7.1.21), encoded by (BE96_RS08420 or WP_000068079.1) or WP_001173673.1.
- ATP + UMP <-> ADP + UDP in the cytosol. UMP Kinase (EC 2.7.4.14, 2.7.4.22, 2.7.4.4), encoded by (BE96_RS02625 or WP_001220233.1) or (WP_001295237.1 or BE96_RS23440 or BE96_RS25295).
- Guanosine + H2O + H+ <-> Ammonium + xanthosine in the cytosol. Guanosine Aminohydrolase (EC 3.5.4.15), encoded by BE96_RS13560.
- H2O + xanthosine -> D-ribose + Xanthine in the cytosol. Xanthosine hydrolase (EC 3.2.2.8), encoded by BE96_RS27610 or BE96_RS14450.
- Cytidine + ITP(3-) -> CMP + H+ + IDP(3-) in the cytosol. ITPcytidine 5-phosphotransferase (EC 2.7.4.14), encoded by (BE96_RS05585 or WP_000125016.1) or (WP_000808376.1 or BE96_RS18340).
- ATP + IDP(3-) <-> ADP + ITP(3-) in the cytosol. Nucleoside-Diphosphate Kinase (ATP:IDP) (EC 2.7.4.6), encoded by BE96_RS16820 or WP_000963837.1.